One subsystem of C_symbiosum (DriesClose/Validation-PaRMMoSaHN), a genome-scale metabolic model of an organism or community that the file does not name: 4 reactions and 6 genes.

- L-Serine -> Pyruvate + NH3 in the cytosol. L-serine ammonia-lyase (EC 4.3.1.17, 4.2.1.13), encoded by NOEMGP_02440 and NOEMGP_02445. KEGG R00220, R00223; MetaNetX MNXR104339.
- Phosphate + Propionyl-CoA <-> CoA + Propionyl phosphate in the cytosol. propanoyl-CoA:phosphate propanoyltransferase (EC 2.3.1.222), encoded by NOEMGP_01585 or NOEMGP_12025. KEGG R00921; MetaNetX MNXR102416.
- L-Threonine -> NH3 + 2-Oxobutyrate in the cytosol. L-threonine ammonia-lyase (2-oxobutanoate-forming) (EC 4.3.1.19, 4.2.1.16), encoded by NOEMGP_01650. KEGG R00996; MetaNetX MNXR104714.
- H+ + ATP + Isobutyrate <-> ADP + 2-Methylpropionyl phosphate in the cytosol. ATP:branched-chain-fatty-acid 1-phosphotransferase (EC 2.7.2.7, 2.7.2.1, 2.7.2.15, 2.7.2.14), encoded by NOEMGP_01590. KEGG R04002; MetaNetX MNXR108581.

Subsystem: L-threonine degradation I